One subsystem of AGORA2 Streptococcus agalactiae FSL S3 337, a genome-scale metabolic model of Streptococcus agalactiae FSL S3 337, version 2.01: 18 reactions and 2 genes.

- L-alanyl-L-aspartate + H2O ⇌ L-alanine + L-aspartate in the cytosol. Hydrolysis of L-alanyl-L-aspartate (EC 3.4.11.23), encoded by QOR44_RS04050 or SAG0037_RS115455.
- L-alanyl-L-glutamine + H2O ⇌ L-alanine + L-glutamine in the cytosol. Hydrolysis of L-alanyl-L-glutamine (EC 3.4.11.23), encoded by SAG0037_RS115455 or QOR44_RS04050.
- L-alanyl-L-glutamate + H2O ⇌ L-alanine + L-glutamate in the cytosol. Hydrolysis of L-alanyl-L-glutamate (EC 3.4.11.23), encoded by SAG0037_RS115455 or QOR44_RS04050.
- L-alanylglycine + H2O ⇌ L-alanine + Glycine in the cytosol. Hydrolysis of L-alanylglycine (EC 3.4.11.23), encoded by QOR44_RS04050 or SAG0037_RS115455.
- L-alanyl-L-histidine + H2O ⇌ L-alanine + L-histidine in the cytosol. Hydrolysis of L-alanyl-L-histidine (EC 3.4.11.23), encoded by SAG0037_RS115455 or QOR44_RS04050.
- L-alanyl-L-leucine + H2O ⇌ L-alanine + L-leucine in the cytosol. Hydrolysis of L-alanyl-L-leucine (EC 3.4.11.23), encoded by SAG0037_RS115455 or QOR44_RS04050.
- L-alanyl-L-threonine + H2O ⇌ L-alanine + L-threonine in the cytosol. Hydrolysis of L-alanyl-L-threonine (EC 3.4.11.23), encoded by SAG0037_RS115455 or QOR44_RS04050.
- H2O + L-methionyl-L-alanine ⇌ L-alanine + L-methionine in the cytosol. Hydrolysis of L-methionyl-L-alanine (EC 3.4.11.23), encoded by SAG0037_RS115455 or QOR44_RS04050.
- Glycyl-L-methionine + H2O ⇌ Glycine + L-methionine in the cytosol. Hydrolysis of Glycyl-L-methionine (EC 3.4.11.23), encoded by SAG0037_RS115455 or QOR44_RS04050.
- Glycyl-L-asparagine + H2O ⇌ L-asparagine + Glycine in the cytosol. Hydrolysis of Glycyl-L-asparagine (EC 3.4.11.23), encoded by QOR44_RS04050 or SAG0037_RS115455.
- Glycyl-L-aspartate + H2O ⇌ L-aspartate + Glycine in the cytosol. Hydrolysis of Glycyl-L-aspartate (EC 3.4.11.23), encoded by SAG0037_RS115455 or QOR44_RS04050.
- Glycyl-L-glutamine + H2O ⇌ L-glutamine + Glycine in the cytosol. Hydrolysis of Glycyl-L-glutamine (EC 3.4.11.23), encoded by SAG0037_RS115455 or QOR44_RS04050.
- Glycyl-L-glutamate + H2O ⇌ L-glutamate + Glycine in the cytosol. Hydrolysis of Glycyl-L-glutamate (EC 3.4.11.23), encoded by SAG0037_RS115455 or QOR44_RS04050.
- Glycylleucine + H2O ⇌ Glycine + L-leucine in the cytosol. Hydrolysis of Glycylleucine (EC 3.4.11.2), encoded by QOR44_RS04050 or SAG0037_RS115455.
- Glycylphenylalanine + H2O ⇌ Glycine + L-phenylalanine in the cytosol. Hydrolysis of Glycylphenylalanine (EC 3.4.11.2), encoded by SAG0037_RS115455 or QOR44_RS04050.
- Glycylproline + H2O ⇌ Glycine + L-proline in the cytosol. Hydrolysis of Prolylglycine (EC 3.4.13.18), encoded by SAG0037_RS115455 or QOR44_RS04050.
- Glycyl-L-tyrosine + H2O ⇌ Glycine + L-tyrosine in the cytosol. Hydrolysis of Glycyl-L-tyrosine (EC 3.4.11.23), encoded by SAG0037_RS115455 or QOR44_RS04050.
- Gly-Cys + H2O → L-cysteine + Glycine in the cytosol. Gly-Cys aminopeptidase, encoded by SAG0037_RS115455 or QOR44_RS04050.

Genes: QOR44_RS04050, SAG0037_RS115455

Subsystem: Peptide metabolism